Bacterial chemotaxis - Pseudomonas putida F1
KEGG pathway ppf02030
Organism: Pseudomonas putida F1 (Prokaryotes > Bacteria > other Gammaproteobacteria > Pseudomonas)
Derived from the reference map by orthology, which does not show that the pathway is active here.
Class: Cellular Processes > Cell motility

Interactions and regulation (reference wiring, genes placed by orthology):
* Pput_1529 [cheA] activates Pput_1527 [cheY], Pput_1530 [cheB]/Pput_2004 [cheB] and Pput_0826 [cheV]/Pput_1461 [cheV]/Pput_3612 [cheV] by phosphorylation.
* Pput_1530 [cheB]/Pput_2004 [cheB] activates and inhibits Pput_4894 [mcp] group (Pput_4894 [mcp], Pput_4520 [mcp], Pput_3621 [mcp], Pput_0804 [mcp], Pput_1257 [mcp], Pput_2091 [mcp], Pput_2149 [mcp], Pput_2217 [mcp], Pput_0339 [mcp], Pput_0342 [mcp], Pput_0623 [mcp], Pput_2828 [mcp], Pput_2348 [mcp], Pput_3489 [mcp], Pput_3892 [mcp], Pput_4352 [mcp], Pput_4895 [mcp]) and Pput_1390 [aer]/Pput_3481 [aer]/Pput_3628 [aer] by demethylation.
* Pput_1390 [aer]/Pput_3481 [aer]/Pput_3628 [aer] activates the complex of Pput_1535 [cheW]/Pput_1534 [cheW] + Pput_1529 [cheA].
* Pput_4894 [mcp] group activates the complex of Pput_1535 [cheW]/Pput_1534 [cheW] + Pput_1529 [cheA].
* Pput_1527 [cheY] acts indirectly on the complex of Pput_1509 [fliN] + Pput_1508 [fliM] + Pput_1499 [fliG].
* The complex of Pput_1509 [fliN] + Pput_1508 [fliM] + Pput_1499 [fliG] acts indirectly on the complex of Pput_1531 [motA]/Pput_4781 [motA] + Pput_4780 [motB]/Pput_1532 [motB].
* Pput_2003 [cheR]/Pput_1462 [cheR] activates and inhibits Pput_4894 [mcp] group and Pput_1390 [aer]/Pput_3481 [aer]/Pput_3628 [aer] by methylation.
* Pput_1528 [cheZ] inhibits Pput_1527 [cheY] by dephosphorylation.
* Pput_1509 [fliN] inhibits Pput_1527 [cheY] by dephosphorylation.
* D-Ribose activates Pput_3236 [rbsB]/Pput_2995 [rbsB]/Pput_2996 [rbsB].
* Dipeptide activates Pput_0924 [dppA] group (Pput_0924 [dppA], Pput_0923 [dppA], Pput_0921 [dppA], Pput_5193 [dppA]).

Genes:
* Pput_4894: methyl-accepting chemotaxis sensory transducer [K03406]
* Pput_4520: methyl-accepting chemotaxis sensory transducer [K03406]
* Pput_3621: methyl-accepting chemotaxis sensory transducer [K03406]
* Pput_0804: methyl-accepting chemotaxis sensory transducer [K03406]
* Pput_1257: methyl-accepting chemotaxis sensory transducer [K03406]
* Pput_2091: methyl-accepting chemotaxis sensory transducer [K03406]
* Pput_2149: methyl-accepting chemotaxis sensory transducer [K03406]
* Pput_2217: methyl-accepting chemotaxis sensory transducer [K03406]
* Pput_0339: methyl-accepting chemotaxis sensory transducer [K03406]
* Pput_0342: methyl-accepting chemotaxis sensory transducer [K03406]
* Pput_0623: methyl-accepting chemotaxis sensory transducer [K03406]
* Pput_2828: methyl-accepting chemotaxis sensory transducer [K03406]
* Pput_2348: methyl-accepting chemotaxis sensory transducer [K03406]
* Pput_3489: methyl-accepting chemotaxis sensory transducer [K03406]
* Pput_3892: methyl-accepting chemotaxis sensory transducer [K03406]
* Pput_4352: methyl-accepting chemotaxis sensory transducer [K03406]
* Pput_4895: methyl-accepting chemotaxis sensory transducer [K03406]
* Pput_1390: methyl-accepting chemotaxis sensory transducer [K03776]
* Pput_3481: methyl-accepting chemotaxis sensory transducer [K03776]
* Pput_3628: methyl-accepting chemotaxis sensory transducer [K03776]
* Pput_3236: monosaccharide ABC transporter substrate-binding protein, CUT2 family [K10439]
* Pput_2995: monosaccharide ABC transporter substrate-binding protein, CUT2 family [K10439]
* Pput_2996: monosaccharide ABC transporter substrate-binding protein, CUT2 family [K10439]
* Pput_0924: extracellular solute-binding protein, family 5 [K12368]
* Pput_0923: extracellular solute-binding protein, family 5 [K12368]
* Pput_0921: extracellular solute-binding protein, family 5 [K12368]
* Pput_5193: extracellular solute-binding protein, family 5 [K12368]
* Pput_1529: CheA signal transduction histidine kinase [K03407; EC 2.7.13.3]
* Pput_1535: putative CheW protein [K03408]
* Pput_1534: putative CheW protein [K03408]
* Pput_1527: response regulator receiver protein [K03413]
* Pput_1528: chemotaxis phosphatase, CheZ [K03414]
* Pput_1530: response regulator receiver modulated CheB methylesterase [K03412; EC 3.1.1.61, 3.5.1.44]
* Pput_2004: CheB methylesterase [K03412; EC 3.1.1.61, 3.5.1.44]
* Pput_0826: putative CheW protein [K03415]
* Pput_1461: putative CheW protein [K03415]
* Pput_3612: putative CheW protein [K03415]
* Pput_2003: MCP methyltransferase, CheR-type [K00575; EC 2.1.1.80]
* Pput_1462: MCP methyltransferase, CheR-type [K00575; EC 2.1.1.80]
* Pput_1499: flagellar motor switch protein FliG [K02410]
* Pput_1508: flagellar motor switch protein FliM [K02416]
* Pput_1509: flagellar motor switch protein FliN [K02417]
* Pput_1531: MotA/TolQ/ExbB proton channel [K02556]
* Pput_4781: Flagellar motor component-like protein [K02556]
* Pput_4780: OmpA/MotB domain protein [K02557]
* Pput_1532: OmpA/MotB domain protein [K02557]
